MetaCyc:glycolysis IV in an organism or community that the file does not name
Subsystem of Model Exported from COBRA Toolbox (emilpaulitz/PCM), a genome-scale metabolic model of an organism or community that the file does not name. It holds 7 reactions and 19 genes.

reaction | equation | compartment | EC | gene rule | PMID
R00658: 2-phospho-D-glycerate hydro-lyase (phosphoenolpyruvate-forming) | 2-Phosphoglycerate <-> H2O, water + Phosphoenolpyruvate | chloroplast | 4.2.1.11 | HYC85_029980 or lcl_JACBKZ010000014.1_prot_KAF5933809.1_2316 | -
PyrK_h: Pyr kinase | Adenosine 5-diphosphate + Phosphoenolpyruvate + H+, proton -> Adenosine 5-triphosphate + Pyruvate | chloroplast | 2.7.1.40 | (At1g32440 and (lcl_JACBKZ010000001.1_prot_KAF5962171.1_3255 or lcl_JACBKZ010000004.1_prot_KAF5951394.1_274)) or ((lcl_JACBKZ010000001.1_prot_KAF5962171.1_3255 or lcl_JACBKZ010000004.1_prot_KAF5951394.1_274) and lcl_JACBKZ010000006.1_prot_KAF5947582.1_426) | -
R00756: ATP:D-fructose-6-phosphate 1-phosphotransferase | Adenosine 5-triphosphate + H+, proton + D-Fructose 6-phosphate -> Adenosine 5-diphosphate + Fructose 1,6-bisphosphate | chloroplast | 2.7.1.11 | HYC85_000984 or HYC85_017407 or lcl_JACBKZ010000001.1_prot_KAF5959775.1_859 | -
R01512: ATP:3-phospho-D-glycerate 1-phosphotransferase | Adenosine 5-triphosphate + 3-Phosphoglycerate <-> Adenosine 5-diphosphate + 3-Phospho-D-glyceroyl phosphate | chloroplast | 2.7.2.3 | HYC85_014955 or lcl_JACBKZ010000005.1_prot_KAF5949518.1_282 or lcl_JACBKZ010000006.1_prot_KAF5948998.1_1842 | -
R01061: D-glyceraldehyde-3-phosphate:NAD+ oxidoreductase (phosphorylating) | Nicotinamide adenine dinucleotide + Orthophosphate + Glyceraldehyde 3-phosphate <-> Nicotinamide adenine dinucleotide - reduced + H+, proton + 3-Phospho-D-glyceroyl phosphate | chloroplast | 1.2.1.12, 1.2.1.59 | HYC85_011515 or HYC85_014962 | -
R01068: D-fructose-1,6-bisphosphate D-glyceraldehyde-3-phosphate-lyase (glycerone-phosphate-forming) | Fructose 1,6-bisphosphate <-> 4 H+, proton + Dihydroxyacetone phosphate + Glyceraldehyde 3-phosphate | chloroplast | 4.1.2.13 | lcl_JACBKZ010000007.1_prot_KAF5945205.1_240 or lcl_JACBKZ010000007.1_prot_KAF5945539.1_574 or lcl_JACBKZ010000010.1_prot_KAF5940358.1_576 | -
R01015: D-glyceraldehyde-3-phosphate aldose-ketose-isomerase | Glyceraldehyde 3-phosphate <-> Dihydroxyacetone phosphate | chloroplast | 5.3.1.1 | HYC85_009552 or HYC85_029508 | -